Pentose and glucuronate interconversions in Parachlamydia acanthamoebae (strain UV7)
Subsystem of Path2Models BMID000000141806, a genome-scale metabolic model of Parachlamydia acanthamoebae (strain UV7). It holds 2 reactions and 2 genes.
The model assigns no subsystems; reactions are grouped by the KEGG pathway of their KEGG reaction, so a group may be only a fragment of its pathway. Arrows are two-way because the pipeline did not curate directions.

1. D-Ribulose-5-phosphate 3-epimerase (MNXR4653_i), EC 5.1.3.1
   D-xylulose 5-phosphate(2-) <=> D-ribulose 5-phosphate(2-)  (intracellular)
   Genes: PUV_19480

2. UDP-glucose:NAD+ 6-oxidoreductase (MNXR24865_i), EC 1.1.1.22
   H2O + UDP-D-glucose(2-) + 2 NAD(+) <=> 3 H(+) + 2 NADH(2-) + UDP-alpha-D-glucuronate(3-)  (intracellular)
   Genes: PUV_19270